1262741.0 (lanl/friendlyNets): ubiquinol-8 biosynthesis (eukaryotic)
Organism: Bacteroides sp. CAG:530
3 reactions.
The model file names no subsystems; reactions are grouped by the subsystem or pathway that their identifiers have in BiGG, VMH, KEGG or MetaCyc, so a group may be only a fragment of its pathway.

1. RXN-9277, EC 1.14.13.-
   NADPH + O2 + H+ + 3-Octaprenyl-4-hydroxybenzoate -> 3,4-dihydroxy-5-all-trans-octaprenylbenzoate + H2O + NADP  (cytosol)

2. 3-octaprenyl-4,5-dihydroxybenzoate methyltransferase, EC 2.1.1.114
   S-Adenosyl-L-methionine + 3,4-dihydroxy-5-all-trans-octaprenylbenzoate -> S-Adenosyl-homocysteine + H+ + 3-(3,7,11,15,19,23-octamethyltetracosa-2,6,10,14,18,22-hexaenyl) -4-hydroxy-5-methoxy-benzoic acid  (cytosol)

3. RXN-9283, EC 4.1.1.-
   3-(3,7,11,15,19,23-octamethyltetracosa-2,6,10,14,18,22-hexaenyl) -4-hydroxy-5-methoxy-benzoic acid + H+ -> CO2 + 2-Octaprenyl-6-methoxyphenol  (cytosol)